AGORA 1.03 Clostridium difficile R20291: Phenylalanine metabolism
Organism: Clostridium difficile R20291
16 reactions and 16 genes.

1. 3-deoxy-D-arabino-heptulosonate 7-phosphate synthetase, EC 2.5.1.54
   D-Erythrose 4-phosphate + H2O + Phosphoenolpyruvate => 2-Dehydro-3-deoxy-D-arabino-heptonate 7-phosphate + phosphate  (cytosol)
   Genes: 645463.20.peg.1865 or 645463.20.peg.1388

2. 3-dehydroquinate synthase, EC 4.2.3.4
   2-Dehydro-3-deoxy-D-arabino-heptonate 7-phosphate => 3-Dehydroquinate + phosphate  (cytosol)
   Genes: 645463.20.peg.1866

3. 3-dehydroquinate dehydratase, irreversible, EC 4.2.1.10
   3-Dehydroquinate => 3-Dehydroshikimate + H2O  (cytosol)
   Genes: 645463.20.peg.2299

4. shikimate dehydrogenase, EC 1.1.1.25, 1.1.1.282
   3-Dehydroshikimate + H+ + NADPH <=> NADP+ + Shikimate  (cytosol)
   Genes: 645463.20.peg.2791 or 645463.20.peg.1870

5. shikimate kinase, EC 2.7.1.71
   ATP + Shikimate => ADP + H+ + Shikimate 5-phosphate  (cytosol)
   Genes: 645463.20.peg.1871

6. 3-phosphoshikimate 1-carboxyvinyltransferase, EC 2.5.1.19
   Phosphoenolpyruvate + Shikimate 5-phosphate <=> 5-O-(1-Carboxyvinyl)-3-phosphoshikimate + phosphate  (cytosol)
   Genes: 645463.20.peg.1867

7. chorismate synthase, EC 4.2.3.5
   5-O-(1-Carboxyvinyl)-3-phosphoshikimate => chorismate + phosphate  (cytosol)
   Genes: 645463.20.peg.1868

8. chorismate mutase, EC 5.4.99.5
   chorismate => Prephenate  (cytosol)
   Genes: 645463.20.peg.1869

9. L-arogenate:2-oxoglutarate aminotransferase
   L-Arogenate + Oxaloacetate <=> L-aspartate(1-) + Prephenate  (cytosol)
   Genes: 645463.20.peg.2281 or 645463.20.peg.2452 or 645463.20.peg.2586 or 645463.20.peg.2919

10. prephenate dehydratase, EC 4.2.1.51, 4.2.1.91
   H+ + Prephenate => CO2 + H2O + keto-phenylpyruvate  (cytosol)
   Genes: 645463.20.peg.1869

11. indolepyruvate ferredoxin oxidoreductase (phenylpyvurate)
   CoA + Oxidized ferredoxin + H+ + keto-phenylpyruvate <=> CO2 + Reduced ferredoxin + phenylacetyl-CoA(4-)  (cytosol)

12. Cinnamate reductase
   trans-Cinnamate + Reduced ferredoxin <=> Oxidized ferredoxin + Phenylpropanoate  (cytosol)

13. phenylacetate-CoA ligase
   ATP + CoA + phenylacetate <=> AMP + phenylacetyl-CoA(4-) + Diphosphate  (cytosol)

14. Phenylalanine Transaminase, EC 2.6.1.1, 2.6.1.5, 2.6.1.57
   2-Oxoglutarate + L-phenylalanine <=> L-glutamate(1-) + keto-phenylpyruvate  (cytosol)
   Genes: 645463.3.peg.1478 or 645463.3.peg.2553

15. Phenyllactate oxidoreductase
   NAD+ + Phenyllactate <=> H+ + NADH + keto-phenylpyruvate  (cytosol)

16. Phenyllactate dehydratase
   Phenyllactate => trans-Cinnamate + H2O  (cytosol)